# Biosynthesis of amino acids - Thalassolituus hydrocarboniclasticus
KEGG pathway twan01230
Organism: Thalassolituus hydrocarboniclasticus (Prokaryotes > Bacteria > other Gammaproteobacteria > Thalassolituus)
Genes are placed on KEGG's reference pathway by orthology. The organism may not use every step.
Only part of this genome's gene assignments is listed here.
Class: Pathway map

This map presents a modular architecture of the biosynthesis pathways of twenty amino acids, which may be viewed as consisting of the core part and its extensions. The core part is the KEGG module for conversion of three-carbon compounds from glyceraldehyde-3P to pyruvate, together with the pathways around serine and glycine. This KEGG module is the most conserved one in the KEGG MODULE database and is found in almost all the completely sequenced genomes. The extensions are the pathways containing the reaction modules RM001, RM033, RM032, and RM002 for biosynthesis of branched-chain amino acids (left) and basic amino acids (bottom), and the pathways for biosynthesis of histidine and aromatic amino acids (top right). It is interesting to note that the so-called essential amino acids that cannot be synthesized in human and other organisms generally appear in these extensions. Furthermore, the bottom extension of basic amino acids appears to be most divergent containing multiple pathways for lysine biosynthesis and multiple gene sets for arginine biosynthesis.

Lysine biosynthesis, succinyl-DAP pathway, aspartate => lysine (module M00016, complete in this genome)
Step 1: L-Aspartate => 4-Phospho-L-aspartate. ATP + L-Aspartate <=> ADP + 4-Phospho-L-aspartate (R00480, EC 2.7.2.4). Catalysed by aspartate kinase: HUF19_14960.
Step 2: 4-Phospho-L-aspartate => L-Aspartate 4-semialdehyde. L-Aspartate 4-semialdehyde + Orthophosphate + NADP+ <=> 4-Phospho-L-aspartate + NADPH + H+ (R02291, EC 1.2.1.11). Catalysed by aspartate-semialdehyde dehydrogenase: asd (HUF19_07965).
Step 3: L-Aspartate 4-semialdehyde => (2S,4S)-4-Hydroxy-2,3,4,5-tetrahydrodipicolinate. Reaction R10147.
Step 4: (2S,4S)-4-Hydroxy-2,3,4,5-tetrahydrodipicolinate => 2,3,4,5-Tetrahydrodipicolinate. 2,3,4,5-Tetrahydrodipicolinate + NAD+ + H2O <=> (2S,4S)-4-Hydroxy-2,3,4,5-tetrahydrodipicolinate + NADH + H+ (R04198, EC 1.17.1.8). Catalysed by 4-hydroxy-tetrahydrodipicolinate reductase: dapB (HUF19_13660). Alternatively: 2,3,4,5-Tetrahydrodipicolinate + NADP+ + H2O <=> (2S,4S)-4-Hydroxy-2,3,4,5-tetrahydrodipicolinate + NADPH + H+ (R04199, EC 1.17.1.8). Catalysed by 4-hydroxy-tetrahydrodipicolinate reductase: dapB.
Step 5: 2,3,4,5-Tetrahydrodipicolinate => N-Succinyl-2-L-amino-6-oxoheptanedioate. Succinyl-CoA + 2,3,4,5-Tetrahydrodipicolinate + H2O <=> CoA + N-Succinyl-2-L-amino-6-oxoheptanedioate (R04365, EC 2.3.1.117). Catalysed by 2,3,4,5-tetrahydropyridine-2,6-dicarboxylate N-succinyltransferase: dapD (HUF19_11885).
Step 6: N-Succinyl-2-L-amino-6-oxoheptanedioate => N-Succinyl-LL-2,6-diaminoheptanedioate. N-Succinyl-LL-2,6-diaminoheptanedioate + 2-Oxoglutarate <=> N-Succinyl-2-L-amino-6-oxoheptanedioate + L-Glutamate (R04475, EC 2.6.1.17). Catalysed by acetylornithine/N-succinyldiaminopimelate aminotransferase: HUF19_12485; N-succinyldiaminopimelate aminotransferase: HUF19_15255.
Step 7: N-Succinyl-LL-2,6-diaminoheptanedioate => LL-2,6-Diaminoheptanedioate. N-Succinyl-LL-2,6-diaminoheptanedioate + H2O <=> Succinate + LL-2,6-Diaminoheptanedioate (R02734, EC 3.5.1.18). Catalysed by succinyl-diaminopimelate desuccinylase: dapE (HUF19_07175).
Step 8: LL-2,6-Diaminoheptanedioate <=> meso-2,6-Diaminoheptanedioate (R02735, EC 5.1.1.7). Catalysed by diaminopimelate epimerase: dapF (HUF19_17120).
Step 9: meso-2,6-Diaminoheptanedioate => L-Lysine. meso-2,6-Diaminoheptanedioate <=> L-Lysine + CO2 (R00451, EC 4.1.1.20). Catalysed by diaminopimelate decarboxylase: lysA (HUF19_17125).

Valine/isoleucine biosynthesis, pyruvate => valine / 2-oxobutanoate => isoleucine (module M00019, complete in this genome)
Step 1: Pyruvate => (S)-2-Acetolactate. (S)-2-Acetolactate + CO2 <=> 2 Pyruvate (R00226, EC 2.2.1.6). Catalysed by acetolactate synthase I/II/III large subunit: HUF19_16260; acetolactate synthase I/III small subunit: ilvN (HUF19_04035).
Step 2: (S)-2-Acetolactate <=> 3-Hydroxy-3-methyl-2-oxobutanoic acid (R05071, EC 1.1.1.86). Catalysed by ketol-acid reductoisomerase: ilvC (HUF19_02375).
Step 3: 3-Hydroxy-3-methyl-2-oxobutanoic acid => (R)-2,3-Dihydroxy-3-methylbutanoate. (R)-2,3-Dihydroxy-3-methylbutanoate + NADP+ <=> 3-Hydroxy-3-methyl-2-oxobutanoic acid + NADPH + H+ (R04440, EC 1.1.1.86). Catalysed by ketol-acid reductoisomerase: ilvC.
* Alternative to steps 2-3: (S)-2-Acetolactate => (R)-2,3-Dihydroxy-3-methylbutanoate. (R)-2,3-Dihydroxy-3-methylbutanoate + NADP+ <=> (S)-2-Acetolactate + NADPH + H+ (R04439, EC 1.1.1.86). Catalysed by ketol-acid reductoisomerase: ilvC.
Step 4: (R)-2,3-Dihydroxy-3-methylbutanoate => 3-Methyl-2-oxobutanoic acid. (R)-2,3-Dihydroxy-3-methylbutanoate <=> 3-Methyl-2-oxobutanoic acid + H2O (R04441, EC 4.2.1.9). Catalysed by dihydroxy-acid dehydratase: ilvD (HUF19_01425).
Step 5: 3-Methyl-2-oxobutanoic acid <=> L-Valine. Reaction R01214.
Step 6: New starting compound: 2-Oxobutanoate => (S)-2-Aceto-2-hydroxybutanoate. Pyruvate + 2-Oxobutanoate <=> (S)-2-Aceto-2-hydroxybutanoate + CO2 (R08648, EC 2.2.1.6). Catalysed by acetolactate synthase I/II/III large subunit: HUF19_16260; acetolactate synthase I/III small subunit: ilvN.
Step 7: (S)-2-Aceto-2-hydroxybutanoate <=> (R)-3-Hydroxy-3-methyl-2-oxopentanoate (R05069, EC 1.1.1.86). Catalysed by ketol-acid reductoisomerase: ilvC.
Step 8: (R)-3-Hydroxy-3-methyl-2-oxopentanoate => (R)-2,3-Dihydroxy-3-methylpentanoate. (R)-2,3-Dihydroxy-3-methylpentanoate + NADP+ <=> (R)-3-Hydroxy-3-methyl-2-oxopentanoate + NADPH + H+ (R05068, EC 1.1.1.86). Catalysed by ketol-acid reductoisomerase: ilvC.
Step 9: (R)-2,3-Dihydroxy-3-methylpentanoate => (S)-3-Methyl-2-oxopentanoic acid. (R)-2,3-Dihydroxy-3-methylpentanoate <=> (S)-3-Methyl-2-oxopentanoic acid + H2O (R05070, EC 4.2.1.9). Catalysed by dihydroxy-acid dehydratase: ilvD.
Step 10: (S)-3-Methyl-2-oxopentanoic acid <=> L-Isoleucine. Reaction R02199.

Shikimate pathway, phosphoenolpyruvate + erythrose-4P => chorismate (module M00022, complete in this genome)
Step 1: Phosphoenolpyruvate + D-Erythrose 4-phosphate => 2-Dehydro-3-deoxy-D-arabino-heptonate 7-phosphate. Phosphoenolpyruvate + D-Erythrose 4-phosphate + H2O <=> 2-Dehydro-3-deoxy-D-arabino-heptonate 7-phosphate + Orthophosphate (R01826, EC 2.5.1.54). Catalysed by 3-deoxy-7-phosphoheptulonate synthase: HUF19_08360, HUF19_13380.
Step 2: 2-Dehydro-3-deoxy-D-arabino-heptonate 7-phosphate => 3-Dehydroquinate. 2-Dehydro-3-deoxy-D-arabino-heptonate 7-phosphate <=> 3-Dehydroquinate + Orthophosphate (R03083, EC 4.2.3.4). Catalysed by 3-dehydroquinate synthase: aroB (HUF19_01755).
Step 3: 3-Dehydroquinate => 3-Dehydroshikimate. 3-Dehydroquinate <=> 3-Dehydroshikimate + H2O (R03084, EC 4.2.1.10). Catalysed by 3-dehydroquinate dehydratase II: aroQ (HUF19_04090).
Step 4: 3-Dehydroshikimate => Shikimate. Shikimate + NADP+ <=> 3-Dehydroshikimate + NADPH + H+ (R02413, EC 1.1.1.25). Catalysed by shikimate dehydrogenase: aroE (HUF19_00180).
Step 5: Shikimate => Shikimate 3-phosphate. ATP + Shikimate <=> ADP + Shikimate 3-phosphate (R02412, EC 2.7.1.71). Catalysed by shikimate kinase: aroK (HUF19_01750).
Step 6: Shikimate 3-phosphate => 5-O-(1-Carboxyvinyl)-3-phosphoshikimate. Reaction R03460.
Step 7: 5-O-(1-Carboxyvinyl)-3-phosphoshikimate => Chorismate. 5-O-(1-Carboxyvinyl)-3-phosphoshikimate <=> Chorismate + Orthophosphate (R01714, EC 4.2.3.5). Catalysed by chorismate synthase: aroC (HUF19_11400).

Histidine biosynthesis, PRPP => histidine (module M00026, complete in this genome)
Step 1: 5-Phospho-alpha-D-ribose 1-diphosphate => 1-(5-Phospho-D-ribosyl)-ATP. 1-(5-Phospho-D-ribosyl)-ATP + Diphosphate <=> ATP + 5-Phospho-alpha-D-ribose 1-diphosphate (R01071, EC 2.4.2.17). Catalysed by ATP phosphoribosyltransferase regulatory subunit: HUF19_03190.
Step 2: 1-(5-Phospho-D-ribosyl)-ATP => Phosphoribosyl-AMP. Reaction R04035.
Step 3: Phosphoribosyl-AMP => 5-(5-Phospho-D-ribosylaminoformimino)-1-(5-phosphoribosyl)-imidazole-4-carboxamide. Phosphoribosyl-AMP + H2O <=> 5-(5-Phospho-D-ribosylaminoformimino)-1-(5-phosphoribosyl)-imidazole-4-carboxamide (R04037, EC 3.5.4.19). Catalysed by phosphoribosyl-AMP cyclohydrolase: hisI (HUF19_01010).
Step 4: 5-(5-Phospho-D-ribosylaminoformimino)-1-(5-phosphoribosyl)-imidazole-4-carboxamide <=> N-(5'-Phospho-D-1'-ribulosylformimino)-5-amino-1-(5''-phospho-D-ribosyl)-4-imidazolecarboxamide (R04640, EC 5.3.1.16). Catalysed by phosphoribosylformimino-5-aminoimidazole carboxamide ribotide isomerase: hisA (HUF19_01690).
Step 5: N-(5'-Phospho-D-1'-ribulosylformimino)-5-amino-1-(5''-phospho-D-ribosyl)-4-imidazolecarboxamide => D-erythro-1-(Imidazol-4-yl)glycerol 3-phosphate. N-(5'-Phospho-D-1'-ribulosylformimino)-5-amino-1-(5''-phospho-D-ribosyl)-4-imidazolecarboxamide + L-Glutamine <=> D-erythro-1-(Imidazol-4-yl)glycerol 3-phosphate + 1-(5'-Phosphoribosyl)-5-amino-4-imidazolecarboxamide + L-Glutamate (R04558, EC 4.3.2.10). Catalysed by imidazole glycerol-phosphate synthase subunit HisF: hisF (HUF19_01695); imidazole glycerol-phosphate synthase subunit HisH: hisH (HUF19_01685).
Step 6: D-erythro-1-(Imidazol-4-yl)glycerol 3-phosphate => 3-(Imidazol-4-yl)-2-oxopropyl phosphate. D-erythro-1-(Imidazol-4-yl)glycerol 3-phosphate <=> 3-(Imidazol-4-yl)-2-oxopropyl phosphate + H2O (R03457, EC 4.2.1.19). Catalysed by imidazoleglycerol-phosphate dehydratase: hisB (HUF19_01680).
Step 7: 3-(Imidazol-4-yl)-2-oxopropyl phosphate => L-Histidinol phosphate. Reaction R03243.
Step 8: L-Histidinol phosphate => L-Histidinol. Reaction R03013.
Step 9: L-Histidinol => L-Histidinal. L-Histidinol + NAD+ <=> L-Histidinal + NADH + H+ (R03012, EC 1.1.1.23). Catalysed by histidinol dehydrogenase: hisD (HUF19_02710).
Step 10: L-Histidinal => L-Histidine. L-Histidinal + H2O + NAD+ <=> L-Histidine + NADH + H+ (R01163, EC 1.1.1.23). Catalysed by histidinol dehydrogenase: hisD.

Ornithine biosynthesis, glutamate => ornithine (module M00028, complete in this genome)
Step 1: L-Glutamate => N-Acetyl-L-glutamate. Acetyl-CoA + L-Glutamate <=> CoA + N-Acetyl-L-glutamate (R00259, EC 2.3.1.1). Catalysed by glutamate N-acetyltransferase / amino-acid N-acetyltransferase: argJ (HUF19_04785); amino-acid N-acetyltransferase: argA (HUF19_17245).
Step 2: N-Acetyl-L-glutamate => N-Acetyl-L-glutamate 5-phosphate. ATP + N-Acetyl-L-glutamate <=> ADP + N-Acetyl-L-glutamate 5-phosphate (R02649, EC 2.7.2.8). Catalysed by acetylglutamate kinase: argB (HUF19_17530).
Step 3: N-Acetyl-L-glutamate 5-phosphate => N-Acetyl-L-glutamate 5-semialdehyde. Reaction R03443.
Step 4: N-Acetyl-L-glutamate 5-semialdehyde => N-Acetylornithine. N-Acetylornithine + 2-Oxoglutarate <=> N-Acetyl-L-glutamate 5-semialdehyde + L-Glutamate (R02283, EC 2.6.1.11). Catalysed by acetylornithine/N-succinyldiaminopimelate aminotransferase: HUF19_12485.
Step 5: N-Acetylornithine => L-Ornithine. N-Acetylornithine + H2O <=> Acetate + L-Ornithine (R00669, EC 3.5.1.16). Catalysed by acetylornithine deacetylase: argE (HUF19_17240). Alternatively: N-Acetylornithine + L-Glutamate <=> L-Ornithine + N-Acetyl-L-glutamate (R02282, EC 2.3.1.35). Catalysed by glutamate N-acetyltransferase / amino-acid N-acetyltransferase: argJ.

Pentose phosphate pathway, non-oxidative phase, fructose-6P => ribose-5P (module M00007, complete in this genome)
Step 1: D-Fructose 6-phosphate + D-Glyceraldehyde 3-phosphate <=> D-Erythrose 4-phosphate + D-Xylulose 5-phosphate (R01067, EC 2.2.1.1). Catalysed by transketolase: tkt (HUF19_15135).
Step 2: D-Erythrose 4-phosphate + D-Fructose 6-phosphate <=> Sedoheptulose 7-phosphate + D-Glyceraldehyde 3-phosphate. Sedoheptulose 7-phosphate + D-Glyceraldehyde 3-phosphate <=> D-Erythrose 4-phosphate + D-Fructose 6-phosphate (R08575, EC 2.2.1.2). Catalysed by transaldolase: tal (HUF19_08925).
Step 3: Sedoheptulose 7-phosphate + D-Glyceraldehyde 3-phosphate <=> D-Ribose 5-phosphate + D-Xylulose 5-phosphate (R01641, EC 2.2.1.1). Catalysed by transketolase: tkt.
Step 4: D-Xylulose 5-phosphate <=> D-Ribulose 5-phosphate. D-Ribulose 5-phosphate <=> D-Xylulose 5-phosphate (R01529, EC 5.1.3.1). Catalysed by ribulose-phosphate 3-epimerase: rpe (HUF19_04200).
Step 5: D-Ribulose 5-phosphate <=> D-Ribose 5-phosphate. D-Ribose 5-phosphate <=> D-Ribulose 5-phosphate (R01056, EC 5.3.1.6). Catalysed by ribose 5-phosphate isomerase A: rpiA (HUF19_17330).

Tryptophan biosynthesis, chorismate => tryptophan (module M00023, complete in this genome)
Step 1: Chorismate => Anthranilate. Chorismate + Ammonia <=> Anthranilate + Pyruvate + H2O (R00985, EC 4.1.3.27). Catalysed by anthranilate synthase component I: HUF19_14295; anthranilate synthase component II: HUF19_14290. Alternatively: Chorismate + L-Glutamine <=> Anthranilate + Pyruvate + L-Glutamate (R00986, EC 4.1.3.27). Catalysed by anthranilate synthase component I: HUF19_14295; anthranilate synthase component II: HUF19_14290.
Step 2: Anthranilate => N-(5-Phospho-D-ribosyl)anthranilate. N-(5-Phospho-D-ribosyl)anthranilate + Diphosphate <=> Anthranilate + 5-Phospho-alpha-D-ribose 1-diphosphate (R01073, EC 2.4.2.18). Catalysed by anthranilate phosphoribosyltransferase: trpD (HUF19_14285).
Step 3: N-(5-Phospho-D-ribosyl)anthranilate => 1-(2-Carboxyphenylamino)-1-deoxy-D-ribulose 5-phosphate. Reaction R03509.
Step 4: 1-(2-Carboxyphenylamino)-1-deoxy-D-ribulose 5-phosphate => Indoleglycerol phosphate. 1-(2-Carboxyphenylamino)-1-deoxy-D-ribulose 5-phosphate <=> Indoleglycerol phosphate + CO2 + H2O (R03508, EC 4.1.1.48). Catalysed by indole-3-glycerol phosphate synthase: trpC (HUF19_14280).
Step 5: Indoleglycerol phosphate => L-Tryptophan. Reaction R02722.

Serine biosynthesis, glycerate-3P => serine (module M00020, complete in this genome)
Step 1: 3-Phospho-D-glycerate <=> 3-Phosphonooxypyruvate. 3-Phospho-D-glycerate + NAD+ <=> 3-Phosphonooxypyruvate + NADH + H+ (R01513, EC 1.1.1.95). Catalysed by D-3-phosphoglycerate dehydrogenase / 2-oxoglutarate reductase: serA (HUF19_01710).
Step 2: 3-Phosphonooxypyruvate <=> O-Phospho-L-serine. O-Phospho-L-serine + 2-Oxoglutarate <=> 3-Phosphonooxypyruvate + L-Glutamate (R04173, EC 2.6.1.52). Catalysed by phosphoserine aminotransferase: serC (HUF19_11255).
Step 3: O-Phospho-L-serine => L-Serine. O-Phospho-L-serine + H2O <=> L-Serine + Orthophosphate (R00582, EC 3.1.3.3). Catalysed by phosphoserine phosphatase: serB (HUF19_03060); phosphoserine / homoserine phosphotransferase: thrH (HUF19_08390).

Citrate cycle, first carbon oxidation, oxaloacetate => 2-oxoglutarate (module M00010, complete in this genome)
Step 1: Oxaloacetate + Acetyl-CoA => Citrate. Citrate + CoA <=> Acetyl-CoA + H2O + Oxaloacetate (R00351, EC 2.3.3.1, 2.3.3.5). Catalysed by citrate synthase: gltA (HUF19_07870); 2-methylcitrate synthase: prpC (HUF19_08470).
Step 2: Citrate => Isocitrate. Citrate <=> cis-Aconitate + H2O (R01325, EC 4.2.1.3). Catalysed by aconitate hydratase: acnA (HUF19_09540); aconitate hydratase 2 / 2-methylisocitrate dehydratase: HUF19_09520, HUF19_09560. Then: Isocitrate <=> cis-Aconitate + H2O (R01900, EC 4.2.1.3). Catalysed by aconitate hydratase: acnA; aconitate hydratase 2 / 2-methylisocitrate dehydratase: HUF19_09520, HUF19_09560. Alternatively: Citrate <=> Isocitrate (R01324, EC 4.2.1.3). Catalysed by aconitate hydratase: acnA; aconitate hydratase 2 / 2-methylisocitrate dehydratase: HUF19_09520, HUF19_09560.
Step 3: Isocitrate => 2-Oxoglutarate. Isocitrate + NADP+ <=> Oxalosuccinate + NADPH + H+ (R01899, EC 1.1.1.42). Catalysed by isocitrate dehydrogenase: HUF19_08890. Then: Oxalosuccinate <=> 2-Oxoglutarate + CO2 (R00268, EC 1.1.1.42). Catalysed by isocitrate dehydrogenase: HUF19_08890. Alternatively: Isocitrate + NADP+ <=> 2-Oxoglutarate + CO2 + NADPH + H+ (R00267, EC 1.1.1.42). Catalysed by isocitrate dehydrogenase: HUF19_08890.

Arginine biosynthesis, ornithine => arginine (module M00844, complete in this genome)
Step 1: Carbamoyl phosphate + L-Ornithine => L-Citrulline. Carbamoyl phosphate + L-Ornithine <=> Orthophosphate + L-Citrulline (R01398, EC 2.1.3.3). Catalysed by ornithine carbamoyltransferase: argF (HUF19_12490).
Step 2: L-Citrulline + L-Aspartate => N-(L-Arginino)succinate. ATP + L-Citrulline + L-Aspartate <=> AMP + Diphosphate + N-(L-Arginino)succinate (R01954, EC 6.3.4.5). Catalysed by argininosuccinate synthase: HUF19_05845.
Step 3: N-(L-Arginino)succinate => L-Arginine + Fumarate. N-(L-Arginino)succinate <=> Fumarate + L-Arginine (R01086, EC 4.3.2.1). Catalysed by argininosuccinate lyase: argH (HUF19_00260).

Cysteine biosynthesis, serine => cysteine (module M00021, complete in this genome)
Step 1: L-Serine => O-Acetyl-L-serine. L-Serine + Acetyl-CoA <=> O-Acetyl-L-serine + CoA (R00586, EC 2.3.1.30). Catalysed by serine O-acetyltransferase: cysE (HUF19_05485).
Step 2: O-Acetyl-L-serine + Hydrogen sulfide => L-Cysteine. O-Acetyl-L-serine + Hydrogen sulfide <=> L-Cysteine + Acetate (R00897, EC 2.5.1.47). Catalysed by cysteine synthase: cysK (HUF19_06035).

Methionine biosynthesis, aspartate => homoserine => methionine (module M00017, partly present)
Step 1: L-Aspartate => 4-Phospho-L-aspartate. Reaction R00480 (HUF19_14960), as in step 1 of module M00016.
Step 2: 4-Phospho-L-aspartate => L-Aspartate 4-semialdehyde. Reaction R02291 (asd), as in step 2 of module M00016.
Step 3: L-Aspartate 4-semialdehyde => L-Homoserine. Reaction R01773 or R01775.
Step 4: L-Homoserine => O-Succinyl-L-homoserine. Reaction R01777.
Step 5: O-Succinyl-L-homoserine => L-Cystathionine. Reaction R03260.
Step 6: From the product of step 3: L-Homoserine => O-Phospho-L-homoserine. ATP + L-Homoserine <=> ADP + O-Phospho-L-homoserine (R01771, EC 2.7.1.39). Catalysed by phosphoserine / homoserine phosphotransferase: thrH.
Step 7: O-Phospho-L-homoserine => L-Cystathionine. Reaction R13363.
Step 8: L-Cystathionine => L-Homocysteine. Reaction R01286.
Step 9: L-Homocysteine => L-Methionine. 5-Methyltetrahydrofolate + L-Homocysteine <=> Tetrahydrofolate + L-Methionine (R00946, EC 2.1.1.13). Catalysed by 5-methyltetrahydrofolate--homocysteine methyltransferase: metH (HUF19_09070). Alternatively: 5-Methyltetrahydropteroyltri-L-glutamate + L-Homocysteine <=> Tetrahydropteroyltri-L-glutamate + L-Methionine (R04405, EC 2.1.1.14). Catalysed by 5-methyltetrahydropteroyltriglutamate--homocysteine methyltransferase: metE (HUF19_07340).

Isoleucine biosynthesis, pyruvate => 2-oxobutanoate (module M00535, partly present)
Step 1: Pyruvate => (R)-2-Methylmalate. Reaction R07399.
Step 2: (R)-2-Methylmalate => 2-Methylmaleate. (R)-2-Methylmalate <=> 2-Methylmaleate + H2O (R03896, EC 4.2.1.35). Catalysed by 3-isopropylmalate/(R)-2-methylmalate dehydratase large subunit: leuC (HUF19_07950); 3-isopropylmalate/(R)-2-methylmalate dehydratase small subunit: leuD (HUF19_07955).
Step 3: 2-Methylmaleate => D-erythro-3-Methylmalate. 2-Methylmaleate + H2O <=> D-erythro-3-Methylmalate (R03898, EC 4.2.1.35). Catalysed by 3-isopropylmalate/(R)-2-methylmalate dehydratase large subunit: leuC; 3-isopropylmalate/(R)-2-methylmalate dehydratase small subunit: leuD.
Step 4: D-erythro-3-Methylmalate => 2-Oxobutanoate. 2-Oxobutanoate + CO2 + NADH + H+ <=> D-erythro-3-Methylmalate + NAD+ (R00994, EC 1.1.1.85). Catalysed by 3-isopropylmalate dehydrogenase: leuB (HUF19_07960).

Further reactions
* N-Acetyl-L-citrulline => L-Citrulline. N-Acetyl-L-citrulline + H2O <=> Acetate + L-Citrulline (R09107, EC 3.5.1.16). Catalysed by acetylornithine deacetylase: argE.
* D-Glyceraldehyde 3-phosphate <=> 3-Phospho-D-glyceroyl phosphate. D-Glyceraldehyde 3-phosphate + Orthophosphate + NAD+ <=> 3-Phospho-D-glyceroyl phosphate + NADH + H+ (R01061, EC 1.2.1.12). Catalysed by glyceraldehyde 3-phosphate dehydrogenase (phosphorylating): gap (HUF19_04395), HUF19_10500.
* 3-Phospho-D-glyceroyl phosphate <=> 3-Phospho-D-glycerate. ATP + 3-Phospho-D-glycerate <=> ADP + 3-Phospho-D-glyceroyl phosphate (R01512, EC 2.7.2.3). Catalysed by phosphoglycerate kinase: HUF19_02795.
* 2-Phospho-D-glycerate <=> Phosphoenolpyruvate. 2-Phospho-D-glycerate <=> Phosphoenolpyruvate + H2O (R00658, EC 4.2.1.11). Catalysed by enolase 1/2/3: eno (HUF19_15065).
* L-Threonine => 2-Oxobutanoate. L-Threonine <=> 2-Oxobutanoate + Ammonia (R00996, EC 4.3.1.19). Catalysed by threonine dehydratase: ilvA (HUF19_17325).
* D-Fructose 1,6-bisphosphate <=> D-Glyceraldehyde 3-phosphate. D-Fructose 1,6-bisphosphate <=> Glycerone phosphate + D-Glyceraldehyde 3-phosphate (R01068, EC 4.1.2.13). Catalysed by fructose-bisphosphate aldolase, class II: fba (HUF19_02810).
* Chorismate <=> Prephenate (R01715, EC 5.4.99.5). Catalysed by chorismate mutase / prephenate dehydratase: pheA (HUF19_11250).
* Prephenate => Phenylpyruvate. Prephenate <=> Phenylpyruvate + H2O + CO2 (R01373, EC 4.2.1.51). Catalysed by chorismate mutase / prephenate dehydratase: pheA.
* L-Arogenate => L-Phenylalanine. L-Arogenate <=> L-Phenylalanine + H2O + CO2 (R00691, EC 4.2.1.51). Catalysed by chorismate mutase / prephenate dehydratase: pheA.
* L-Aspartate 4-semialdehyde => L-2,4-Diaminobutanoate. L-Glutamate + L-Aspartate 4-semialdehyde <=> 2-Oxoglutarate + L-2,4-Diaminobutanoate (R06977, EC 2.6.1.76). Catalysed by diaminobutyrate-2-oxoglutarate transaminase: ectB (HUF19_00950).
* Pyruvate => Oxaloacetate. ATP + Pyruvate + HCO3- <=> ADP + Orthophosphate + Oxaloacetate (R00344, EC 6.4.1.1). Catalysed by pyruvate carboxylase subunit A: HUF19_02050; pyruvate carboxylase subunit B: oadA (HUF19_02055).
* 3-Methyl-2-oxobutanoic acid => alpha-Isopropylmalate. alpha-Isopropylmalate + CoA <=> Acetyl-CoA + 3-Methyl-2-oxobutanoic acid + H2O (R01213, EC 2.3.3.13). Catalysed by 2-isopropylmalate synthase: HUF19_02450.
* alpha-Isopropylmalate => (2R,3S)-3-Isopropylmalate. (2R,3S)-3-Isopropylmalate <=> alpha-Isopropylmalate (R10170, EC 4.2.1.33). Catalysed by 3-isopropylmalate/(R)-2-methylmalate dehydratase large subunit: leuC; 3-isopropylmalate/(R)-2-methylmalate dehydratase small subunit: leuD.
* (2R,3S)-3-Isopropylmalate => 4-Methyl-2-oxopentanoate. (2R,3S)-3-Isopropylmalate + NAD+ <=> 4-Methyl-2-oxopentanoate + CO2 + NADH + H+ (R10052, EC 1.1.1.85). Catalysed by 3-isopropylmalate dehydrogenase: leuB.
* L-Glutamate => L-Glutamine. ATP + L-Glutamate + Ammonia <=> ADP + Orthophosphate + L-Glutamine (R00253, EC 6.3.1.2). Catalysed by glutamine synthetase: glnA (HUF19_00540).
* L-Glutamine => L-Glutamate. 2 L-Glutamate + NADP+ <=> L-Glutamine + 2-Oxoglutarate + NADPH + H+ (R00114, EC 1.4.1.13). Catalysed by glutamate synthase (NADPH) large chain: gltB (HUF19_01765).
* Glycine <=> L-Serine. 5,10-Methylenetetrahydrofolate + Glycine + H2O <=> Tetrahydrofolate + L-Serine (R00945, EC 2.1.2.1). Catalysed by glycine hydroxymethyltransferase: HUF19_02955.
* L-Serine => Pyruvate. L-Serine <=> Pyruvate + Ammonia (R00220, EC 4.3.1.19). Catalysed by threonine dehydratase: ilvA.
* 2-Oxoglutarate <=> L-Glutamate. L-Alanine + 2-Oxoglutarate <=> Pyruvate + L-Glutamate (R00258, EC 2.6.1.2). Catalysed by alanine-synthesizing transaminase: HUF19_09500.
* O-Phospho-L-serine => L-Cysteine. O-Phospho-L-serine + Hydrogen sulfide <=> L-Cysteine + Orthophosphate (R07274, EC 2.5.1.47). Catalysed by cysteine synthase: cysK.
* O-Acetyl-L-serine => S-Sulfo-L-cysteine. O-Acetyl-L-serine + Thiosulfate <=> S-Sulfo-L-cysteine + Acetate (R03132, EC 2.5.1.144). Catalysed by S-sulfo-L-cysteine synthase (O-acetyl-L-serine-dependent): cysM (HUF19_05390).
* L-Histidinol => L-Histidine. L-Histidinol + 2 NAD+ + H2O <=> L-Histidine + 2 NADH + 2 H+ (R01158, EC 1.1.1.23). Catalysed by histidinol dehydrogenase: hisD.

Modules complete in this genome
* Valine/isoleucine biosynthesis, pyruvate => valine / 2-oxobutanoate => isoleucine (M00019)
* Serine biosynthesis, glycerate-3P => serine (M00020)
* Cysteine biosynthesis, serine => cysteine (M00021)
* Shikimate pathway, phosphoenolpyruvate + erythrose-4P => chorismate (M00022)
* Tryptophan biosynthesis, chorismate => tryptophan (M00023)
* Histidine biosynthesis, PRPP => histidine (M00026)
* Ornithine biosynthesis, glutamate => ornithine (M00028)
* Ectoine biosynthesis, aspartate => ectoine (M00033)
* Citrate cycle, first carbon oxidation, oxaloacetate => 2-oxoglutarate (M00010)
* Pentose phosphate pathway, non-oxidative phase, fructose-6P => ribose-5P (M00007)
* Lysine biosynthesis, succinyl-DAP pathway, aspartate => lysine (M00016)
* Isoleucine biosynthesis, threonine => 2-oxobutanoate => isoleucine (M00570)
* Leucine biosynthesis, 2-oxoisovalerate => 2-oxoisocaproate (M00432)
* Arginine biosynthesis, ornithine => arginine (M00844)
